Pathway: C5-Branched dibasic acid metabolism - Rhizobium sp. K102
KEGG pathway rhik00660
Organism: Rhizobium sp. K102 (Prokaryotes > Bacteria > Alphaproteobacteria > Rhizobium)
Projected from a reference pathway through KEGG orthologs, so not all of it need apply to this organism.
Only part of this genome's gene assignments is listed here.
Class: Metabolism > Carbohydrate metabolism

[Isoleucine biosynthesis, pyruvate => 2-oxobutanoate (module M00535, partly present)]
1. Pyruvate => (R)-2-Methylmalate. Reaction R07399.
2. (R)-2-Methylmalate <=> 2-Methylmaleate. (R)-2-Methylmalate <=> 2-Methylmaleate + H2O (R03896, EC 4.2.1.35). Catalysed by 3-isopropylmalate/(R)-2-methylmalate dehydratase large subunit: leuC (MHI61_24715); 3-isopropylmalate/(R)-2-methylmalate dehydratase small subunit: leuD (MHI61_24005).
3. 2-Methylmaleate <=> D-erythro-3-Methylmalate. 2-Methylmaleate + H2O <=> D-erythro-3-Methylmalate (R03898, EC 4.2.1.35). Catalysed by 3-isopropylmalate/(R)-2-methylmalate dehydratase large subunit: leuC; 3-isopropylmalate/(R)-2-methylmalate dehydratase small subunit: leuD.
4. D-erythro-3-Methylmalate <=> 2-Oxobutanoate. 2-Oxobutanoate + CO2 + NADH + H+ <=> D-erythro-3-Methylmalate + NAD+ (R00994, EC 1.1.1.85). Catalysed by 3-isopropylmalate dehydrogenase: leuB (MHI61_23995).

[Further reactions]
  Pyruvate => (S)-2-Acetolactate. (S)-2-Acetolactate + CO2 <=> 2 Pyruvate (R00226, EC 2.2.1.6). Catalysed by acetolactate synthase I/III small subunit: ilvN (MHI61_09465).
  Itaconate <=> Itaconyl-CoA. ATP + Itaconate + CoA <=> ADP + Orthophosphate + Itaconyl-CoA (R02404, EC 6.2.1.5). Catalysed by succinyl-CoA synthetase alpha subunit: sucD (MHI61_25105); succinyl-CoA synthetase beta subunit: sucC (MHI61_25100).
